Pseudomonas_fluorescens_SBW25_SEED_model (auz107/DS_Lab): Reactions with no subsystem (part 3 of 3)
Organism: Pseudomonas fluorescens
323 reactions and 332 genes.

220. Lysophospholipase L2 (2-acylglycerophosphoglycerol, n-C14:1), EC 3.1.1.5
   H2O + 2-Acyl-sn-glycero-3-phosphoglycerol tetradec-7-enoyl => H+ + tetradecenoate + Glycerophosphoglycerol  (cytosol_0)
   Genes: kb|g.392.peg.5793 or kb|g.392.peg.4985

221. 6-methyl-heptanoyl-ACP:malonyl-[acyl-carrier-protein] C-acyltransferase (decarboxylating), EC 2.3.1.0
   H+ + Malonyl-acyl-carrierprotein- + 6-methyl-heptanoyl-ACP => 8-methyl-3-oxo-nonanoyl-ACP + ACP + CO2  (cytosol_0)
   Genes: (kb|g.392.peg.513 or kb|g.392.peg.4312 or kb|g.392.peg.299 or kb|g.392.peg.2136) and (kb|g.392.peg.4032 or kb|g.392.peg.2486)

222. 8-methyl-3-oxo-nonanoyl-ACP:NADP+ oxidoreductase, EC 1.1.1.0
   8-methyl-3-oxo-nonanoyl-ACP + H+ + NADPH <=> 8-methyl-3-hydroxy-nonanoyl-ACP + NADP  (cytosol_0)
   Genes: kb|g.392.peg.985 or kb|g.392.peg.3127 or kb|g.392.peg.2948 or kb|g.392.peg.1337 or kb|g.392.peg.1418 or kb|g.392.peg.2818 or kb|g.392.peg.2950 or kb|g.392.peg.2533 or kb|g.392.peg.6075 or kb|g.392.peg.1252 or kb|g.392.peg.4065 or kb|g.392.peg.2939 or kb|g.392.peg.1536 or kb|g.392.peg.2856 or kb|g.392.peg.1882

223. 8-methyl-3-hydroxy-nonanoyl-ACP hydro-lyase, EC 4.2.1.0
   8-methyl-3-hydroxy-nonanoyl-ACP <=> 8-methyl-trans-non-2-enoyl-ACP + H2O  (cytosol_0)
   Genes: kb|g.392.peg.426

224. succinate dehyrdogenase
   Ubiquinone-8 + FADH2 => FAD + Ubiquinol-8  (cytosol_0)
   Genes: (kb|g.392.peg.1333 and kb|g.392.peg.1443) or kb|g.392.peg.1683 or kb|g.392.peg.1768

225. Lysophospholipase L1 (2-acylglycerophosphoethanolamine, n-C18:0) (periplasm), EC 3.1.1.5
   H+ + H2O + L-2-Lysophosphatidylethanolamine => ocdca + Glycerophosphoethanolamine  (cytosol_0)
   Genes: kb|g.392.peg.5793 or kb|g.392.peg.4985

226. FMN-dependent monooxygenase (taurine), EC 1.14.14.5
   Taurine + FMNH2 + O2 => H2O + Aminoacetaldehyde + Sulfite + FMN  (cytosol_0)
   Genes: kb|g.392.peg.5677 or kb|g.392.peg.1534 or kb|g.392.peg.1303 or kb|g.392.peg.3012

227. aldehyde dehydrogenase (aminoacetaldehyde, NAD)
   H2O + NAD + Aminoacetaldehyde => 2 H+ + NADH + Glycine  (cytosol_0)
   Genes: kb|g.392.peg.5489 or kb|g.392.peg.3242 or kb|g.392.peg.840 or kb|g.392.peg.1565

228. NADPH:protein-disulfide oxidoreductase, EC 1.8.1.8
   NADP + Protein dithiol <=> Protein disulfide + H+ + NADPH  (cytosol_0)
   Genes: kb|g.392.peg.3001 or kb|g.392.peg.5916

229. 8-methyl-nonanoyl-ACP:malonyl-[acyl-carrier-protein] C-acyltransferase (decarboxylating), EC 2.3.1.0
   8-methyl-nonanoyl-ACP + H+ + Malonyl-acyl-carrierprotein- => ACP + 10-methyl-3-oxo-undecanoyl-ACP + CO2  (cytosol_0)
   Genes: (kb|g.392.peg.513 or kb|g.392.peg.4312 or kb|g.392.peg.299 or kb|g.392.peg.2136) and (kb|g.392.peg.4032 or kb|g.392.peg.2486)

230. 10-methyl-3-oxo-undecanoyl-ACP:NADP+ oxidoreductase, EC 1.1.1.0
   H+ + 10-methyl-3-oxo-undecanoyl-ACP + NADPH <=> NADP + 10-methyl-3-hydroxy-undecanoyl-ACP  (cytosol_0)
   Genes: kb|g.392.peg.985 or kb|g.392.peg.3127 or kb|g.392.peg.2948 or kb|g.392.peg.1337 or kb|g.392.peg.1418 or kb|g.392.peg.2818 or kb|g.392.peg.2950 or kb|g.392.peg.2533 or kb|g.392.peg.6075 or kb|g.392.peg.1252 or kb|g.392.peg.4065 or kb|g.392.peg.2939 or kb|g.392.peg.1536 or kb|g.392.peg.2856 or kb|g.392.peg.1882

231. 10-methyl-3-hydroxy-undecanoyl-ACP hydro-lyase, EC 4.2.1.0
   10-methyl-3-hydroxy-undecanoyl-ACP <=> H2O + 10-methyl-trans-undec-2-enoyl-ACP  (cytosol_0)
   Genes: kb|g.392.peg.426

232. 7-methyl-octanoyl-ACP:malonyl-[acyl-carrier-protein] C-acyltransferase (decarboxylating), EC 2.3.1.0
   H+ + Malonyl-acyl-carrierprotein- + 7-methyl-octanoyl-ACP => 9-methyl-3-oxo-decanoyl-ACP + ACP + CO2  (cytosol_0)
   Genes: (kb|g.392.peg.513 or kb|g.392.peg.4312 or kb|g.392.peg.299 or kb|g.392.peg.2136) and (kb|g.392.peg.4032 or kb|g.392.peg.2486)

233. 9-methyl-3-oxo-decanoyl-ACP:NADP+ oxidoreductase, EC 1.1.1.0
   9-methyl-3-oxo-decanoyl-ACP + H+ + NADPH <=> NADP + 9-methyl-3-hydroxy-decanoyl-ACP  (cytosol_0)
   Genes: kb|g.392.peg.985 or kb|g.392.peg.3127 or kb|g.392.peg.2948 or kb|g.392.peg.1337 or kb|g.392.peg.1418 or kb|g.392.peg.2818 or kb|g.392.peg.2950 or kb|g.392.peg.2533 or kb|g.392.peg.6075 or kb|g.392.peg.1252 or kb|g.392.peg.4065 or kb|g.392.peg.2939 or kb|g.392.peg.1536 or kb|g.392.peg.2856 or kb|g.392.peg.1882

234. 9-methyl-3-hydroxy-decanoyl-ACP hydro-lyase, EC 4.2.1.0
   9-methyl-3-hydroxy-decanoyl-ACP <=> H2O + 9-methyl-trans-dec-2-enoyl-ACP  (cytosol_0)
   Genes: kb|g.392.peg.426

235. 2-Acetolactate methylmutase, EC 5.4.99.3
   ALCTT <=> 2-Oxo-3-hydroxyisovalerate  (cytosol_0)
   Genes: kb|g.392.peg.4145

236. FMNH2-dependent monooxygenase, EC 1.14.14.5
   Isethionate + FMNH2 + O2 => H2O + Sulfite + Glycolaldehyde + FMN  (cytosol_0)
   Genes: kb|g.392.peg.5677 or kb|g.392.peg.1534 or kb|g.392.peg.1303 or kb|g.392.peg.3012

237. 4-amino-5-hydroxymethyl-2-methylpyrimidine synthetase
   H2O + AIR <=> 2 H+ + Phosphate + Toxopyrimidine + Glycolaldehyde + 0.5 O2  (cytosol_0)
   Genes: kb|g.392.peg.5375

238. 2-octaprenyl-6-methoxyphenol hydroxylase
   2-Octaprenyl-6-methoxyphenol + O2 => H2O + 2-Octaprenyl-6-methoxy-1,4-benzoquinone  (cytosol_0)
   Genes: kb|g.392.peg.5536

239. FACOAL160(ISO), EC 6.2.1.3
   H+ + ATP + fa6 + CoA => AMP + PPi + fa6coa  (cytosol_0)
   Genes: kb|g.392.peg.3486 or kb|g.392.peg.1505 or kb|g.392.peg.4114 or kb|g.392.peg.2928 or kb|g.392.peg.1701 or kb|g.392.peg.4215 or kb|g.392.peg.2980 or kb|g.392.peg.3740 or kb|g.392.peg.3708 or kb|g.392.peg.1186 or kb|g.392.peg.3604 or kb|g.392.peg.2532 or kb|g.392.peg.1752 or kb|g.392.peg.2420 or kb|g.392.peg.2743

240. Dihydrolipoamide:NAD+ oxidoreductase, EC 1.8.1.4
   Dihydrolipoamide + NAD <=> Lipoamide + H+ + NADH  (cytosol_0)
   Genes: kb|g.392.peg.1765 or kb|g.392.peg.3327

241. LPS heptose kinase I (LPS core synthesis), EC 2.7.-.-
   ATP + heptosyl-heptosyl-kdo2-lipidA <=> ADP + phospho-heptosyl-heptosyl-kdo2-lipidA  (cytosol_0)
   Genes: kb|g.392.peg.5453

242. Sulfate adenyltransferase, EC 2.7.7.4
   ATP + Sulfate + H2O + GTP <=> APS + Phosphate + PPi + GDP  (cytosol_0)
   Genes: kb|g.392.peg.6153 and kb|g.392.peg.6008

243. APSPTi, EC 1.8.4.10
   APS + trdrd => trdox + AMP + Sulfite  (cytosol_0)
   Genes: kb|g.392.peg.4955 and kb|g.392.peg.4955

244. peptide-methionine:thioredoxin-disulfide S-oxidoreductase, EC 1.8.4.12
   trdox + H2O + Peptide-L-methionine <=> Peptide-L-methionine (R)-S-oxide + trdrd  (cytosol_0)
   Genes: kb|g.392.peg.1710

245. cysteine synthase (Thiosulfate), EC 2.5.1.47
   H2S2O3 + trdrd + O-Acetyl-L-serine => trdox + L-Cysteine + Sulfite + Acetate  (cytosol_0)
   Genes: kb|g.392.peg.4164 or kb|g.392.peg.4509 or kb|g.392.peg.521 or kb|g.392.peg.191

246. hydrogen peroxide reductase (thioredoxin), EC 1.11.1.-
   trdrd + H2O2 => trdox + 2 H2O  (cytosol_0)
   Genes: kb|g.392.peg.3493 or kb|g.392.peg.3934 or kb|g.392.peg.5756 or kb|g.392.peg.5037

247. RNA transcription
   => RNA transcription  (cytosol_0)
   Genes: kb|g.392.peg.5103 and kb|g.392.peg.5186 and kb|g.392.peg.5926 and unknown gene and kb|g.392.peg.5582 and unknown gene and kb|g.392.peg.3293 and kb|g.392.peg.4194 and kb|g.392.peg.5395 and kb|g.392.peg.75 and kb|g.392.peg.5240 and kb|g.392.peg.5247 and kb|g.392.peg.4851

248. Amylomaltase (maltohexaose), EC 2.4.1.25
   Maltose + Maltohexaose <=> D-Glucose + Maltoheptaose  (cytosol_0)
   Genes: kb|g.392.peg.2391

249. beta-glucosidase (methyl-alpha-D-glucoside), EC 3.2.1.21
   H2O + alpha-Methyl-D-glucoside <=> D-Glucose + Methanol  (cytosol_0)
   Genes: kb|g.392.peg.3155

250. xylose isomerase, EC 5.3.1.5
   D-Glucose <=> D-Fructose  (cytosol_0)
   Genes: kb|g.392.peg.1858

251. beta-glucosidase, EC 3.2.1.21
   beta-Methylglucoside + H2O <=> D-Glucose + Methanol  (cytosol_0)
   Genes: kb|g.392.peg.3155

252. FACOAL170(ISO), EC 6.2.1.3
   H+ + ATP + CoA + fa11 => AMP + fa11coa + PPi  (cytosol_0)
   Genes: kb|g.392.peg.3486 or kb|g.392.peg.1505 or kb|g.392.peg.4114 or kb|g.392.peg.2928 or kb|g.392.peg.1701 or kb|g.392.peg.4215 or kb|g.392.peg.2980 or kb|g.392.peg.3740 or kb|g.392.peg.3708 or kb|g.392.peg.1186 or kb|g.392.peg.3604 or kb|g.392.peg.2532 or kb|g.392.peg.1752 or kb|g.392.peg.2420 or kb|g.392.peg.2743

253. Biotin synthase, EC 2.8.1.6
   Dethiobiotin + S-Adenosyl-L-methionine + S => 5'-Deoxyadenosine + H+ + L-Methionine + BIOT  (cytosol_0)
   Genes: kb|g.392.peg.5016

254. L-Lactate dehydrogenase (ubiquinone), EC 1.1.2.3
   Ubiquinone-8 + L-Lactate => Ubiquinol-8 + Pyruvate  (cytosol_0)
   Genes: kb|g.392.peg.3945 or kb|g.392.peg.3392

255. nitric oxide, NADPH2:oxygen oxidoreductase, EC 1.14.12.17
   2 NO + 2 O2 + NADPH <=> H+ + NADP + 2 Nitrate  (cytosol_0)
   Genes: kb|g.392.peg.4755

256. nitric oxide, NAD(P)H2:oxygen oxidoreductase, EC 1.14.12.17
   2 NO + NADH + 2 O2 <=> H+ + 2 Nitrate + NAD  (cytosol_0)
   Genes: kb|g.392.peg.4755

257. FMN-dependent monooxygenase (hexanesulfonate)
   FMNH2 + hexanesulfonate + O2 => hexanal + H2O + Sulfite + FMN  (cytosol_0)
   Genes: kb|g.392.peg.5677 or kb|g.392.peg.1534 or kb|g.392.peg.1303 or kb|g.392.peg.3012

258. 4-methyl-pentanoyl-ACP:malonyl-[acyl-carrier-protein] C-acyltransferase (decarboxylating), EC 2.3.1.0
   H+ + Malonyl-acyl-carrierprotein- + 4-methyl-pentanoyl-ACP => 6-methyl-3-oxo-heptanoyl-ACP + ACP + CO2  (cytosol_0)
   Genes: (kb|g.392.peg.513 or kb|g.392.peg.4312 or kb|g.392.peg.299 or kb|g.392.peg.2136) and (kb|g.392.peg.4032 or kb|g.392.peg.2486)

259. 6-methyl-3-oxo-heptanoyl-ACP:NADP+ oxidoreductase, EC 1.1.1.0
   6-methyl-3-oxo-heptanoyl-ACP + H+ + NADPH <=> NADP + 6-methyl-3-hydroxy-heptanoyl-ACP  (cytosol_0)
   Genes: kb|g.392.peg.985 or kb|g.392.peg.3127 or kb|g.392.peg.2948 or kb|g.392.peg.1337 or kb|g.392.peg.1418 or kb|g.392.peg.2818 or kb|g.392.peg.2950 or kb|g.392.peg.2533 or kb|g.392.peg.6075 or kb|g.392.peg.1252 or kb|g.392.peg.4065 or kb|g.392.peg.2939 or kb|g.392.peg.1536 or kb|g.392.peg.2856 or kb|g.392.peg.1882

260. 6-methyl-3-hydroxy-heptanoyl-ACP hydro-lyase, EC 4.2.1.0
   6-methyl-3-hydroxy-heptanoyl-ACP <=> H2O + 6-methyl-trans-hept-2-enoyl-ACP  (cytosol_0)
   Genes: kb|g.392.peg.426

261. FACOAL140(ISO), EC 6.2.1.3
   H+ + ATP + fa1 + CoA => AMP + PPi + fa1coa  (cytosol_0)
   Genes: kb|g.392.peg.3486 or kb|g.392.peg.1505 or kb|g.392.peg.4114 or kb|g.392.peg.2928 or kb|g.392.peg.1701 or kb|g.392.peg.4215 or kb|g.392.peg.2980 or kb|g.392.peg.3740 or kb|g.392.peg.3708 or kb|g.392.peg.1186 or kb|g.392.peg.3604 or kb|g.392.peg.2532 or kb|g.392.peg.1752 or kb|g.392.peg.2420 or kb|g.392.peg.2743

262. 2,5-diketo-D-gluconate reductase, EC 1.1.1.-, 1.1.1.274
   H+ + 2,5-diketo-D-gluconate + NADPH <=> NADP + 2-Dehydro-L-gulonate  (cytosol_0)
   Genes: unknown gene and kb|g.392.peg.1899

263. MECDPDH
   H+ + 2-C-methyl-D-erythritol2-4-cyclodiphosphate + NADH => H2O + NAD + 1-Hydroxy-2-methyl-2-butenyl 4-diphosphate  (cytosol_0)
   Genes: kb|g.392.peg.4901

264. R Tartrate carboxy lyase, EC 4.1.1.73
   H+ + Tartrate => CO2 + Glycerate  (cytosol_0)
   Genes: kb|g.392.peg.3803 and kb|g.392.peg.3803

265. guanylate kinase (GMP:dATP), EC 2.7.4.8
   GMP + dATP <=> dADP + GDP  (cytosol_0)
   Genes: kb|g.392.peg.1307 or kb|g.392.peg.5698

266. Methyltransferase, EC 2.1.1.-
   Tetrahydropteroyltri-L-glutamate + S-Adenosyl-L-methionine => H+ + S-Adenosyl-homocysteine + 5-Methyltetrahydropteroyltri-L-glutamate  (cytosol_0)
   Genes: kb|g.392.peg.3891

267. FACOAL150(anteiso), EC 6.2.1.3
   H+ + ATP + fa4 + CoA => AMP + fa4coa + PPi  (cytosol_0)
   Genes: kb|g.392.peg.3486 or kb|g.392.peg.1505 or kb|g.392.peg.4114 or kb|g.392.peg.2928 or kb|g.392.peg.1701 or kb|g.392.peg.4215 or kb|g.392.peg.2980 or kb|g.392.peg.3740 or kb|g.392.peg.3708 or kb|g.392.peg.1186 or kb|g.392.peg.3604 or kb|g.392.peg.2532 or kb|g.392.peg.1752 or kb|g.392.peg.2420 or kb|g.392.peg.2743

268. glucosyltransferase I (LPS core synthesis), EC 2.4.1.-
   inner core oligosaccharide lipid A + UDP-glucose <=> glucosyl-inner core oligosaccharide lipid A + UDP  (cytosol_0)
   Genes: kb|g.392.peg.5575

269. 5-methyl-hexanoyl-ACP:malonyl-[acyl-carrier-protein] C-acyltransferase (decarboxylating), EC 2.3.1.0
   H+ + 5-methyl-hexanoyl-ACP + Malonyl-acyl-carrierprotein- => ACP + CO2 + 7-methyl-3-oxo-octanoyl-ACP  (cytosol_0)
   Genes: (kb|g.392.peg.513 or kb|g.392.peg.4312 or kb|g.392.peg.299 or kb|g.392.peg.2136) and (kb|g.392.peg.4032 or kb|g.392.peg.2486)

270. 7-methyl-3-oxo-octanoyl-ACP:NADP+ oxidoreductase, EC 1.1.1.0
   H+ + 7-methyl-3-oxo-octanoyl-ACP + NADPH <=> NADP + 7-methyl-3-hydroxy-octanoyl-ACP  (cytosol_0)
   Genes: kb|g.392.peg.985 or kb|g.392.peg.3127 or kb|g.392.peg.2948 or kb|g.392.peg.1337 or kb|g.392.peg.1418 or kb|g.392.peg.2818 or kb|g.392.peg.2950 or kb|g.392.peg.2533 or kb|g.392.peg.6075 or kb|g.392.peg.1252 or kb|g.392.peg.4065 or kb|g.392.peg.2939 or kb|g.392.peg.1536 or kb|g.392.peg.2856 or kb|g.392.peg.1882

271. 7-methyl-3-hydroxy-octanoyl-ACP hydro-lyase, EC 4.2.1.0
   7-methyl-3-hydroxy-octanoyl-ACP <=> 7-methyl-trans-oct-2-enoyl-ACP + H2O  (cytosol_0)
   Genes: kb|g.392.peg.426

272. 12-methyl-tridecanoyl-ACP:malonyl-[acyl-carrier-protein] C-acyltransferase (decarboxylating), EC 2.3.1.0
   H+ + 12-methyl-tridecanoyl-ACP + Malonyl-acyl-carrierprotein- => ACP + CO2 + 14-methyl-3-oxo-pentadecanoyl-ACP  (cytosol_0)
   Genes: (kb|g.392.peg.513 or kb|g.392.peg.4312 or kb|g.392.peg.299 or kb|g.392.peg.2136) and (kb|g.392.peg.4032 or kb|g.392.peg.2486)

273. 14-methyl-3-oxo-pentadecanoyl-ACP:NADP+ oxidoreductase, EC 1.1.1.0
   H+ + 14-methyl-3-oxo-pentadecanoyl-ACP + NADPH <=> NADP + 14-methyl-3-hydroxy-pentadecanoyl-ACP  (cytosol_0)
   Genes: kb|g.392.peg.985 or kb|g.392.peg.3127 or kb|g.392.peg.2948 or kb|g.392.peg.1337 or kb|g.392.peg.1418 or kb|g.392.peg.2818 or kb|g.392.peg.2950 or kb|g.392.peg.2533 or kb|g.392.peg.6075 or kb|g.392.peg.1252 or kb|g.392.peg.4065 or kb|g.392.peg.2939 or kb|g.392.peg.1536 or kb|g.392.peg.2856 or kb|g.392.peg.1882

274. 14-methyl-3-hydroxy-pentadecanoyl-ACP hydro-lyase, EC 4.2.1.0
   14-methyl-3-hydroxy-pentadecanoyl-ACP <=> 14-methyl-trans-pentadec-2-enoyl-ACP + H2O  (cytosol_0)
   Genes: kb|g.392.peg.426

275. adenylate kinase (Inorganic triphosphate), EC 2.7.4.3
   H+ + AMP + Triphosphate <=> PPi + ADP  (cytosol_0)
   Genes: kb|g.392.peg.850

276. Ferredoxin:NADP+ oxidoreductase, EC 1.18.1.2
   H+ + NADP + Reducedferredoxin <=> Oxidizedferredoxin + NADPH  (cytosol_0)
   Genes: kb|g.392.peg.212 or kb|g.392.peg.4633

277. FACOAL170(anteiso), EC 6.2.1.3
   H+ + ATP + fa12 + CoA => fa12coa + AMP + PPi  (cytosol_0)
   Genes: kb|g.392.peg.3486 or kb|g.392.peg.1505 or kb|g.392.peg.4114 or kb|g.392.peg.2928 or kb|g.392.peg.1701 or kb|g.392.peg.4215 or kb|g.392.peg.2980 or kb|g.392.peg.3740 or kb|g.392.peg.3708 or kb|g.392.peg.1186 or kb|g.392.peg.3604 or kb|g.392.peg.2532 or kb|g.392.peg.1752 or kb|g.392.peg.2420 or kb|g.392.peg.2743

278. 8-methyl-decanoyl-ACP:malonyl-[acyl-carrier-protein] C-acyltransferase (decarboxylating), EC 2.3.1.0
   8-methyl-decanoyl-ACP + H+ + Malonyl-acyl-carrierprotein- => ACP + CO2 + 10-methyl-3-oxo-dodecanoyl-ACP  (cytosol_0)
   Genes: (kb|g.392.peg.513 or kb|g.392.peg.4312 or kb|g.392.peg.299 or kb|g.392.peg.2136) and (kb|g.392.peg.4032 or kb|g.392.peg.2486)

279. 10-methyl-3-oxo-dodecanoyl-ACP:NADP+ oxidoreductase, EC 1.1.1.0
   H+ + 10-methyl-3-oxo-dodecanoyl-ACP + NADPH <=> 10-methyl-3-hydroxy-dodecanoyl-ACP + NADP  (cytosol_0)
   Genes: kb|g.392.peg.985 or kb|g.392.peg.3127 or kb|g.392.peg.2948 or kb|g.392.peg.1337 or kb|g.392.peg.1418 or kb|g.392.peg.2818 or kb|g.392.peg.2950 or kb|g.392.peg.2533 or kb|g.392.peg.6075 or kb|g.392.peg.1252 or kb|g.392.peg.4065 or kb|g.392.peg.2939 or kb|g.392.peg.1536 or kb|g.392.peg.2856 or kb|g.392.peg.1882

280. 10-methyl-3-hydroxy-dodecanoyl-ACP hydro-lyase, EC 4.2.1.0
   10-methyl-3-hydroxy-dodecanoyl-ACP <=> H2O + 10-methyl-trans-dodec-2-enoyl-ACP  (cytosol_0)
   Genes: kb|g.392.peg.426

281. 11-methyl-dodecanoyl-ACP:malonyl-[acyl-carrier-protein] C-acyltransferase (decarboxylating), EC 2.3.1.0
   H+ + Malonyl-acyl-carrierprotein- + 11-methyl-dodecanoyl-ACP => 13-methyl-3-oxo-tetra-decanoyl-ACP + ACP + CO2  (cytosol_0)
   Genes: (kb|g.392.peg.513 or kb|g.392.peg.4312 or kb|g.392.peg.299 or kb|g.392.peg.2136) and (kb|g.392.peg.4032 or kb|g.392.peg.2486)

282. 13-methyl-3-oxo-tetra-decanoyl-ACP:NADP+ oxidoreductase, EC 1.1.1.0
   13-methyl-3-oxo-tetra-decanoyl-ACP + H+ + NADPH <=> NADP + 13-methyl-3-hydroxy-tetra-decanoyl-ACP  (cytosol_0)
   Genes: kb|g.392.peg.985 or kb|g.392.peg.3127 or kb|g.392.peg.2948 or kb|g.392.peg.1337 or kb|g.392.peg.1418 or kb|g.392.peg.2818 or kb|g.392.peg.2950 or kb|g.392.peg.2533 or kb|g.392.peg.6075 or kb|g.392.peg.1252 or kb|g.392.peg.4065 or kb|g.392.peg.2939 or kb|g.392.peg.1536 or kb|g.392.peg.2856 or kb|g.392.peg.1882

283. 13-methyl-3-hydroxy-tetra-decanoyl-ACP hydro-lyase, EC 4.2.1.0
   13-methyl-3-hydroxy-tetra-decanoyl-ACP <=> H2O + 13-methyl-trans-tetra-dec-2-enoyl-ACP  (cytosol_0)
   Genes: kb|g.392.peg.426

284. Lysophospholipase L2 (2-acylglycerophosphotidate, n-C14:1), EC 3.1.1.5
   H2O + 2-tetradec-7-enoyl-sn-glycerol 3-phosphate => H+ + Glycerol-3-phosphate + tetradecenoate  (cytosol_0)
   Genes: kb|g.392.peg.5793 or kb|g.392.peg.4985

285. 10-methyl-undecanoyl-ACP:malonyl-[acyl-carrier-protein] C-acyltransferase (decarboxylating), EC 2.3.1.0
   H+ + Malonyl-acyl-carrierprotein- + 10-methyl-undecanoyl-ACP => 12-methyl-3-oxo-tridecanoyl-ACP + ACP + CO2  (cytosol_0)
   Genes: (kb|g.392.peg.513 or kb|g.392.peg.4312 or kb|g.392.peg.299 or kb|g.392.peg.2136) and (kb|g.392.peg.4032 or kb|g.392.peg.2486)

286. 12-methyl-3-oxo-tridecanoyl-ACP:NADP+ oxidoreductase, EC 1.1.1.0
   12-methyl-3-oxo-tridecanoyl-ACP + H+ + NADPH <=> NADP + 12-methyl-3-hydroxy-tridecanoyl-ACP  (cytosol_0)
   Genes: kb|g.392.peg.985 or kb|g.392.peg.3127 or kb|g.392.peg.2948 or kb|g.392.peg.1337 or kb|g.392.peg.1418 or kb|g.392.peg.2818 or kb|g.392.peg.2950 or kb|g.392.peg.2533 or kb|g.392.peg.6075 or kb|g.392.peg.1252 or kb|g.392.peg.4065 or kb|g.392.peg.2939 or kb|g.392.peg.1536 or kb|g.392.peg.2856 or kb|g.392.peg.1882

287. 12-methyl-3-hydroxy-tridecanoyl-ACP hydro-lyase, EC 4.2.1.0
   12-methyl-3-hydroxy-tridecanoyl-ACP <=> H2O + 12-methyl-trans-tridec-2-enoyl-ACP  (cytosol_0)
   Genes: kb|g.392.peg.426

288. Undecaprenyl-diphospho-N-acetylmuramoyl-(N-acetylglucosamine)-, EC 6.3.1.2
   ATP + NH3 + Undecaprenyl-diphospho-N-acetylmuramoyl-(N-acetylglucosamine)-L-alanyl-D-glutamyl-L-lysyl-D-alanyl-D-alanine => H+ + Phosphate + Undecaprenyl-diphospho-N-acetylmuramoyl-(N-acetylglucosamine)-L-alanyl-D-glutaminyl-L-lysyl-D-alanyl-D-alanine + ADP  (cytosol_0)
   Genes: kb|g.392.peg.1441

289. 3-Hydroxy-2-methylpropanoate:NAD+ oxidoreductase, EC 1.1.1.35
   3-Hydroxyisobutyrate + NAD <=> H+ + 3-Oxo-2-methylpropanoate + NADH  (cytosol_0)
   Genes: kb|g.392.peg.4095 or (kb|g.392.peg.423 or kb|g.392.peg.5337 or kb|g.392.peg.4849)

290. 2-Methyl-3-oxopropanoate:NAD+ oxidoreductase (CoA-propanoylating), EC 1.2.1.27
   3-Oxo-2-methylpropanoate + NAD + CoA <=> Propionyl-CoA + CO2 + NADH  (cytosol_0)
   Genes: (kb|g.392.peg.6021 or kb|g.392.peg.4809) or kb|g.392.peg.1282

291. aminopeptidase
   gly-pro-L + H2O => H+ + L-Proline + Glycine  (cytosol_0)
   Genes: kb|g.392.peg.2706 or (kb|g.392.peg.558 or kb|g.392.peg.2541) or kb|g.392.peg.906

292. aminopeptidase, EC 3.4.13.18
   H2O + Ala-Leu => L-Leucine + L-Alanine  (cytosol_0)
   Genes: kb|g.392.peg.2706 or (kb|g.392.peg.558 or kb|g.392.peg.2541) or kb|g.392.peg.906

293. 2-methylpropionyl-ACP:malonyl-[acyl-carrier-protein] C-acyltransferase (decarboxylating), EC 2.3.1.0
   H+ + Malonyl-acyl-carrierprotein- + isobutyryl-ACP => ACP + CO2 + 4-methyl-3-oxo-pentanoyl-ACP  (cytosol_0)
   Genes: (kb|g.392.peg.513 or kb|g.392.peg.4312 or kb|g.392.peg.299 or kb|g.392.peg.2136) and (kb|g.392.peg.4032 or kb|g.392.peg.2486)

294. 4-methyl-3-oxo-pentanoyl-ACP:NADP+ oxidoreductase, EC 1.1.1.0
   H+ + 4-methyl-3-oxo-pentanoyl-ACP + NADPH <=> NADP + 4-methyl-3-hydroxy-pentanoyl-ACP  (cytosol_0)
   Genes: kb|g.392.peg.985 or kb|g.392.peg.3127 or kb|g.392.peg.2948 or kb|g.392.peg.1337 or kb|g.392.peg.1418 or kb|g.392.peg.2818 or kb|g.392.peg.2950 or kb|g.392.peg.2533 or kb|g.392.peg.6075 or kb|g.392.peg.1252 or kb|g.392.peg.4065 or kb|g.392.peg.2939 or kb|g.392.peg.1536 or kb|g.392.peg.2856 or kb|g.392.peg.1882

295. 4-methyl-3-hydroxy-pentanoyl-ACP hydro-lyase, EC 4.2.1.0
   4-methyl-3-hydroxy-pentanoyl-ACP <=> H2O + 4-methyl-trans-pent-2-enoyl-ACP  (cytosol_0)
   Genes: kb|g.392.peg.426

296. malonate decarboxylase, EC 4.1.1.88, 4.1.1.89
   H+ + Malonate => CO2 + Acetate  (cytosol_0)
   Genes: kb|g.392.peg.5503 and kb|g.392.peg.5146 and kb|g.392.peg.5231 and kb|g.392.peg.5145 and kb|g.392.peg.5483 and kb|g.392.peg.5784 and kb|g.392.peg.5034

297. 13-methyl-tetra-decanoyl-ACP:malonyl-[acyl-carrier-protein] C-acyltransferase (decarboxylating), EC 2.3.1.0
   13-methyl-tetra-decanoyl-ACP + H+ + Malonyl-acyl-carrierprotein- => 15-methyl-3-oxo-hexa-decanoyl-ACP + ACP + CO2  (cytosol_0)
   Genes: (kb|g.392.peg.513 or kb|g.392.peg.4312 or kb|g.392.peg.299 or kb|g.392.peg.2136) and (kb|g.392.peg.4032 or kb|g.392.peg.2486)

298. 15-methyl-3-oxo-hexa-decanoyl-ACP:NADP+ oxidoreductase, EC 1.1.1.0
   15-methyl-3-oxo-hexa-decanoyl-ACP + H+ + NADPH <=> NADP + 15-methyl-3-hydroxy-hexa-decanoyl-ACP  (cytosol_0)
   Genes: kb|g.392.peg.985 or kb|g.392.peg.3127 or kb|g.392.peg.2948 or kb|g.392.peg.1337 or kb|g.392.peg.1418 or kb|g.392.peg.2818 or kb|g.392.peg.2950 or kb|g.392.peg.2533 or kb|g.392.peg.6075 or kb|g.392.peg.1252 or kb|g.392.peg.4065 or kb|g.392.peg.2939 or kb|g.392.peg.1536 or kb|g.392.peg.2856 or kb|g.392.peg.1882

299. 15-methyl-3-hydroxy-hexa-decanoyl-ACP hydro-lyase, EC 4.2.1.0
   15-methyl-3-hydroxy-hexa-decanoyl-ACP <=> H2O + 15-methyl-trans-hexa-dec-2-enoyl-ACP  (cytosol_0)
   Genes: kb|g.392.peg.426

300. Acetamide amidohydrolase, EC 3.5.1.4
   H2O + Acetamide => NH3 + Acetate  (cytosol_0)
   Genes: kb|g.392.peg.1082 or kb|g.392.peg.1413

301. 10-methyl-dodecanoyl-ACP:malonyl-[acyl-carrier-protein] C-acyltransferase (decarboxylating), EC 2.3.1.0
   10-methyl-dodecanoyl-ACP + H+ + Malonyl-acyl-carrierprotein- => ACP + CO2 + 12-methyl-3-oxo-tetra-decanoyl-ACP  (cytosol_0)
   Genes: (kb|g.392.peg.513 or kb|g.392.peg.4312 or kb|g.392.peg.299 or kb|g.392.peg.2136) and (kb|g.392.peg.4032 or kb|g.392.peg.2486)

302. 12-methyl-3-oxo-tetra-decanoyl-ACP:NADP+ oxidoreductase, EC 1.1.1.0
   H+ + 12-methyl-3-oxo-tetra-decanoyl-ACP + NADPH <=> 12-methyl-3-hydroxy-tetra-decanoyl-ACP + NADP  (cytosol_0)
   Genes: kb|g.392.peg.985 or kb|g.392.peg.3127 or kb|g.392.peg.2948 or kb|g.392.peg.1337 or kb|g.392.peg.1418 or kb|g.392.peg.2818 or kb|g.392.peg.2950 or kb|g.392.peg.2533 or kb|g.392.peg.6075 or kb|g.392.peg.1252 or kb|g.392.peg.4065 or kb|g.392.peg.2939 or kb|g.392.peg.1536 or kb|g.392.peg.2856 or kb|g.392.peg.1882

303. 12-methyl-3-hydroxy-tetra-decanoyl-ACP hydro-lyase, EC 4.2.1.0
   12-methyl-3-hydroxy-tetra-decanoyl-ACP <=> H2O + 12-methyl-trans-tetra-dec-2-enoyl-ACP  (cytosol_0)
   Genes: kb|g.392.peg.426

304. FMNH2-dependent monooxygenase (ethanesulfonate)
   FMNH2 + O2 + ethanesulfonate => H2O + Sulfite + FMN + Acetaldehyde  (cytosol_0)
   Genes: kb|g.392.peg.5677 or kb|g.392.peg.1534 or kb|g.392.peg.1303 or kb|g.392.peg.3012

305. 12-methyl-tetra-decanoyl-ACP:malonyl-[acyl-carrier-protein] C-acyltransferase (decarboxylating), EC 2.3.1.0
   12-methyl-tetra-decanoyl-ACP + H+ + Malonyl-acyl-carrierprotein- => ACP + CO2 + 14-methyl-3-oxo-hexa-decanoyl-ACP  (cytosol_0)
   Genes: (kb|g.392.peg.513 or kb|g.392.peg.4312 or kb|g.392.peg.299 or kb|g.392.peg.2136) and (kb|g.392.peg.4032 or kb|g.392.peg.2486)

306. 14-methyl-3-oxo-hexa-decanoyl-ACP:NADP+ oxidoreductase, EC 1.1.1.0
   H+ + 14-methyl-3-oxo-hexa-decanoyl-ACP + NADPH <=> 14-methyl-3-hydroxy-hexa-decanoyl-ACP + NADP  (cytosol_0)
   Genes: kb|g.392.peg.985 or kb|g.392.peg.3127 or kb|g.392.peg.2948 or kb|g.392.peg.1337 or kb|g.392.peg.1418 or kb|g.392.peg.2818 or kb|g.392.peg.2950 or kb|g.392.peg.2533 or kb|g.392.peg.6075 or kb|g.392.peg.1252 or kb|g.392.peg.4065 or kb|g.392.peg.2939 or kb|g.392.peg.1536 or kb|g.392.peg.2856 or kb|g.392.peg.1882

307. 14-methyl-3-hydroxy-hexa-decanoyl-ACP hydro-lyase, EC 4.2.1.0
   14-methyl-3-hydroxy-hexa-decanoyl-ACP <=> 14-methyl-trans-hexa-dec-2-enoyl-ACP + H2O  (cytosol_0)
   Genes: kb|g.392.peg.426

308. 3-methylbutanoyl-ACP:malonyl-[acyl-carrier-protein] C-acyltransferase (decarboxylating), EC 2.3.1.0
   H+ + isovaleryl-ACP + Malonyl-acyl-carrierprotein- => 5-methyl-3-oxo-hexanoyl-ACP + ACP + CO2  (cytosol_0)
   Genes: (kb|g.392.peg.513 or kb|g.392.peg.4312 or kb|g.392.peg.299 or kb|g.392.peg.2136) and (kb|g.392.peg.4032 or kb|g.392.peg.2486)

309. 5-methyl-3-oxo-hexanoyl-ACP:NADP+ oxidoreductase, EC 1.1.1.0
   5-methyl-3-oxo-hexanoyl-ACP + H+ + NADPH <=> NADP + 5-methyl-3-hydroxy-hexanoyl-ACP  (cytosol_0)
   Genes: kb|g.392.peg.985 or kb|g.392.peg.3127 or kb|g.392.peg.2948 or kb|g.392.peg.1337 or kb|g.392.peg.1418 or kb|g.392.peg.2818 or kb|g.392.peg.2950 or kb|g.392.peg.2533 or kb|g.392.peg.6075 or kb|g.392.peg.1252 or kb|g.392.peg.4065 or kb|g.392.peg.2939 or kb|g.392.peg.1536 or kb|g.392.peg.2856 or kb|g.392.peg.1882

310. 5-methyl-3-hydroxy-hexanoyl-ACP hydro-lyase, EC 4.2.1.0
   5-methyl-3-hydroxy-hexanoyl-ACP <=> H2O + 5-methyl-trans-hex-2-enoyl-ACP  (cytosol_0)
   Genes: kb|g.392.peg.426

311. Ferrocytochrome-c:oxygen oxidoreductase, EC 1.9.3.1
   4 H+ + 4 Cytochrome c2+ + O2 <=> 2 H2O + 4 Cytochrome c3+  (cytosol_0)
   Genes: (kb|g.392.peg.4735 or kb|g.392.peg.4210) or kb|g.392.peg.2809 or kb|g.392.peg.2667 or (kb|g.392.peg.4427 or kb|g.392.peg.4780 or kb|g.392.peg.1779) or (kb|g.392.peg.4094 or kb|g.392.peg.4630) or (kb|g.392.peg.2660 or kb|g.392.peg.4333 or kb|g.392.peg.1713 or kb|g.392.peg.4154) or kb|g.392.peg.2487

312. FMNH2-dependent monooxygenase (butanesulfonate), EC 1.14.14.5
   FMNH2 + butanesulfonate + O2 => H2O + Sulfite + FMN + Butanal  (cytosol_0)
   Genes: kb|g.392.peg.5677 or kb|g.392.peg.1534 or kb|g.392.peg.1303 or kb|g.392.peg.3012

313. rxn04132
   H2O + 5-Hydroxyisourate => CO2 + (R)-Allantoin  (cytosol_0)
   Genes: unknown gene

314. rxn04133
   H2O + 5-Hydroxyisourate => Allantoin + CO2  (cytosol_0)
   Genes: unknown gene

315. EX H
   H+ <=> H_b  (extracellular_0)

316. L-Serine hydro-lyase (adding homocysteine), EC 4.2.1.22
   Homocysteine + L-Serine <=> H2O + Cystathionine  (cytosol_0)
   Genes: kb|g.392.peg.2693

317. Cystathionine L-homocysteine-lyase (deaminating), EC 4.4.1.8
   H2O + Cystathionine => Pyruvate + NH3 + Homocysteine  (cytosol_0)
   Genes: kb|g.392.peg.1275

318. glycogen synthase (ADPGlc), EC 2.4.1.21
   ADPglucose + glycogen(n-1) <=> ADP + Glycogen  (cytosol_0)
   Genes: kb|g.392.peg.2806

319. cpd00155 phosphorylase, EC 2.4.1.1
   H+ + Phosphate + Glycogen <=> Glucose-1-phosphate + glycogen(n-1)  (cytosol_0)
   Genes: kb|g.392.peg.5688

320. Acetyl-CoA:carbon-dioxide ligase (ADP-forming), EC 6.4.1.2
   Carboxybiotin-carboxyl-carrier protein + Acetyl-CoA => Holo-[carboxylase] + Malonyl-CoA  (cytosol_0)
   Genes: kb|g.392.peg.3510 and kb|g.392.peg.606

321. biotin-carboxyl-carrier-protein:carbon-dioxide ligase (ADP-forming), EC 6.3.4.14
   ATP + Holo-[carboxylase] + H2CO3 <=> H+ + Phosphate + Carboxybiotin-carboxyl-carrier protein + ADP  (cytosol_0)
   Genes: (kb|g.392.peg.6250 or kb|g.392.peg.3778 or kb|g.392.peg.3199) and (kb|g.392.peg.6035 or kb|g.392.peg.3648 or kb|g.392.peg.2379) and kb|g.392.peg.5642 and kb|g.392.peg.5642

322. (S)-2-methylbutanoyl-CoA:acceptor 2,3-oxidoreductase, EC 1.3.99.12
   FADH2 + Tiglyl-CoA => FAD + 2-Methylbutyryl-CoA  (cytosol_0)
   Genes: kb|g.392.peg.2163 or kb|g.392.peg.2606

323. (S)-2-methylbutanoyl-CoA:oxygen 2,3-oxidoreductase, EC 1.3.99.2
   2 2-Methylbutyryl-CoA + O2 => 2 H2O + 2 Tiglyl-CoA  (cytosol_0)
   Genes: kb|g.392.peg.3117 or kb|g.392.peg.2929 or kb|g.392.peg.1602 or kb|g.392.peg.2073 or kb|g.392.peg.4046 or kb|g.392.peg.670 or kb|g.392.peg.2637